Benzoate degradation in Escherichia coli KTE63
Subsystem of AGORA2 Escherichia coli KTE63, a genome-scale metabolic model of Escherichia coli KTE63, version 2.01. It holds 3 reactions and 2 genes.

- Coenzyme A + 3-Oxoadipyl-CoA → Acetyl-CoA + Succinyl-CoA in the cytosol. 3-oxoadipyl-CoA thiolase (EC 2.3.1.174), no gene assigned.
- cis-1,2-dihydroxycyclohexa-3,5-diene-1-carboxylate + Nicotinamide adenine dinucleotide → Catechol + Carbon dioxide + proton + Nicotinamide adenine dinucleotide - reduced in the cytosol. 1,2-dihydrodihydroxybenzoate dehydrogenase (EC 1.3.1.25), encoded by WP_000347672.1.
- Benzoylformate + proton ⇌ Benzaldehyde + Carbon dioxide in the cytosol. benzoylformate carboxy-lyase, encoded by A1SY_RS0124240.